A KEGG organism pathway
Organism: Bradyrhizobium sp. ORS 285 (Prokaryotes > Bacteria > Alphaproteobacteria > Bradyrhizobium)
Genes are placed on KEGG's reference pathway by orthology. The organism may not use every step.

## Reaction sequence 1 (genes listed for only part of it)
1) D-Erythrose 4-phosphate <=> 4-Phospho-D-erythronate. Reaction R01825. No gene is listed for this step.
2) 4-Phospho-D-erythronate <=> 2-Oxo-3-hydroxy-4-phosphobutanoate. Reaction R04210. No gene is listed for this step.
3) 2-Oxo-3-hydroxy-4-phosphobutanoate <=> O-Phospho-4-hydroxy-L-threonine. O-Phospho-4-hydroxy-L-threonine + 2-Oxoglutarate <=> 2-Oxo-3-hydroxy-4-phosphobutanoate + L-Glutamate (R05085, EC 2.6.1.52). Catalysed by phosphoserine aminotransferase: serC (BRAD285_5914).
4) O-Phospho-4-hydroxy-L-threonine => 2-Amino-3-oxo-4-phosphonooxybutyrate. O-Phospho-4-hydroxy-L-threonine + NAD+ <=> 2-Amino-3-oxo-4-phosphonooxybutyrate + NADH + H+ (R05681, EC 1.1.1.262). Catalysed by 4-hydroxythreonine-4-phosphate dehydrogenase: pdxA (BRAD285_4022).
5) 2-Amino-3-oxo-4-phosphonooxybutyrate => 3-Amino-2-oxopropyl phosphate. 2-Amino-3-oxo-4-phosphonooxybutyrate <=> 3-Amino-2-oxopropyl phosphate + CO2 (R07406, EC 1.1.1.262). Catalysed by 4-hydroxythreonine-4-phosphate dehydrogenase: pdxA.
6) 3-Amino-2-oxopropyl phosphate => Pyridoxine phosphate. 3-Amino-2-oxopropyl phosphate + 1-Deoxy-D-xylulose 5-phosphate <=> Pyridoxine phosphate + Orthophosphate + 2 H2O (R05838, EC 2.6.99.2). Catalysed by pyridoxine 5-phosphate synthase: pdxJ (BRAD285_4230).
7) Pyridoxine phosphate => Pyridoxal phosphate. Pyridoxine phosphate + Oxygen <=> Hydrogen peroxide + Pyridoxal phosphate (R00278, EC 1.4.3.5). Catalysed by pyridoxamine 5'-phosphate oxidase: pdxH (BRAD285_5110).

## Further reactions
  O-Phospho-4-hydroxy-L-threonine => 4-Hydroxy-L-threonine. O-Phospho-4-hydroxy-L-threonine + H2O <=> 4-Hydroxy-L-threonine + Orthophosphate (R05086, EC 4.2.3.1). Catalysed by threonine synthase: BRAD285_3296, thrC (BRAD285_6761).
  Pyridoxine <=> Pyridoxal. Pyridoxine + Oxygen <=> Pyridoxal + Hydrogen peroxide (R01711, EC 1.4.3.5). Catalysed by pyridoxamine 5'-phosphate oxidase: pdxH.
  Pyridoxamine phosphate => Pyridoxal phosphate. Pyridoxamine phosphate + H2O + Oxygen <=> Pyridoxal phosphate + Ammonia + Hydrogen peroxide (R00277, EC 1.4.3.5). Catalysed by pyridoxamine 5'-phosphate oxidase: pdxH.
  Pyridoxamine <=> Pyridoxal. Pyridoxamine + H2O + Oxygen <=> Pyridoxal + Ammonia + Hydrogen peroxide (R01710, EC 1.4.3.5). Catalysed by pyridoxamine 5'-phosphate oxidase: pdxH.

This pathway is Vitamin B6 metabolism - Bradyrhizobium sp. ORS 285.
KEGG pathway bro00750
Class: Metabolism > Metabolism of cofactors and vitamins
